Path2Models BMID000000141044: Peptidoglycan biosynthesis
Organism: Acetobacter pasteurianus (strain NBRC 3283 / LMG 1513 / CCTM 1153)
14 reactions and 21 genes.
The model assigns no subsystems; reactions are grouped by the KEGG pathway of their KEGG reaction, so a group may be only a fragment of its pathway. Arrows are two-way because the pipeline did not curate directions.

1. UDP-N-acetylmuramoyl-L-alanyl-D-glutamyl-meso-2,6-diaminoheptanedioate:D-alanyl-D-alanine ligase(ADP-forming) (MNXR5251_i), EC 6.3.2.10, 6.3.2.15
   H(+) + UDP-N-acetylmuramoyl-L-alanyl-D-glutamyl-6-carboxy-L-lysyl-D-alanyl-D-alanine + ADP + phosphate <=> UDP-N-acetylmuramoyl-L-alanyl-D-gamma-glutamyl-meso-2,6-diaminoheptanedioate(4-) + ATP + D-alanyl-D-alanine  (intracellular)
   Genes: APA01_18950 or MetaCyc_GI0T_1897_MONOMER

2. D-alanine:D-alanine ligase (ADP-forming) (MNXR614_i), EC 6.3.2.4
   H(+) + D-alanyl-D-alanine + ADP + phosphate <=> 2 D-alanine zwitterion + ATP  (intracellular)
   Genes: APA01_19020 or MetaCyc_GI0T_1142_MONOMER or MetaCyc_GI0T_1904_MONOMER

3. UDP-N-acetylmuramoyl-L-alanyl-D-glutamyl-L-lysine:alanyl-D-alanine ligase (ADP-forming) (MNXR56012_i), EC 6.3.2.10
   H(+) + ADP + UDP-N-acetyl-alpha-D-muramoyl-L-alanyl-gamma-D-glutamyl-L-lysyl-D-alanyl-D-alanine + phosphate <=> ATP + D-alanyl-D-alanine + UDP-N-acetylmuramoyl-L-alanyl-D-gamma-glutamyl-L-lysine(3-)  (intracellular)
   Genes: APA01_18950

4. UDP-N-acetylmuramoyl-L-alanyl-D-glutamate:(L)-meso-2,6-diaminoheptanedioate gamma-ligase (ADP-forming) (MNXR5186_i), EC 6.3.2.13
   H(+) + UDP-N-acetylmuramoyl-L-alanyl-D-gamma-glutamyl-meso-2,6-diaminoheptanedioate(4-) + ADP + phosphate <=> ATP + meso-2,6-diaminopimelic acid dizwitterion + UDP-N-acetylmuramoyl-L-alanyl-D-glutamate(4-)  (intracellular)
   Genes: APA01_18940 or MetaCyc_GI0T_1896_MONOMER

5. UDP-N-acetylmuramoyl-L-alanine:D-glutamate ligase(ADP-forming) (MNXR5205_i), EC 6.3.2.9
   H(+) + ADP + phosphate + UDP-N-acetylmuramoyl-L-alanyl-D-glutamate(4-) <=> UDP-N-acetylmuramoyl-L-alaninate(3-) + ATP + D-glutamate  (intracellular)
   Genes: APA01_18970 or MetaCyc_GI0T_1899_MONOMER

6. UDP-N-acetylmuramate:L-alanine ligase (ADP-forming) (MNXR55986_i), EC 6.3.2.8
   H(+) + UDP-N-acetylmuramoyl-L-alaninate(3-) + ADP + phosphate <=> ATP + L-alanine zwitterion + UDP-N-acetyl-alpha-D-muramate  (intracellular)
   Genes: APA01_19000 or MetaCyc_GI0T_1902_MONOMER

7. UDP-N-acetylmuramate:NADP+ oxidoreductase (MNXR56251_i), EC 1.1.1.158
   H(+) + NADH(2-) + UDP-N-acetyl-3-O-(1-carboxylatovinyl)-alpha-D-glucosamine <=> UDP-N-acetyl-alpha-D-muramate + NAD(+)  (intracellular)
   Genes: APA01_19010

8. UDP-N-acetylmuramate:NADP+ oxidoreductase (MNXR55988_i), EC 1.1.1.158
   H(+) + UDP-N-acetyl-3-O-(1-carboxylatovinyl)-alpha-D-glucosamine + NADPH <=> NADP(+) + UDP-N-acetyl-alpha-D-muramate  (intracellular)
   Genes: APA01_19010 or MetaCyc_GI0T_1903_MONOMER

9. undecaprenyl-diphosphate phosphohydrolase (MNXR56541_i), EC 3.6.1.27
   H2O + Undecaprenyl diphosphate <=> H(+) + ditrans,octacis-undecaprenyl phosphate + phosphate  (intracellular)
   Genes: APA01_11380

10. UDPMurAc(oyl-L-Ala-D-gamma-Glu-L-Lys-D-Ala-D-Ala):undecaprenyl-phosphate phospho-N-acetylmuramoyl-pentapeptide-transferase (MNXR59903_i), EC 2.7.8.13
   undecaprenyldiphosphonato-N-acetylmuramoyl-L-alanyl-D-gamma-glutamyl-L-lysyl-D-alanyl-D-alanine + UMP(2-) <=> UDP-N-acetyl-alpha-D-muramoyl-L-alanyl-gamma-D-glutamyl-L-lysyl-D-alanyl-D-alanine + ditrans,octacis-undecaprenyl phosphate  (intracellular)
   Genes: APA01_18960

11. UDP-N-acetylmuramoyl-L-alanyl-gamma-D-glutamyl-meso-2,6-diaminopimeloyl-D-alanyl-D-alanine:undecaprenyl-phosphate phospho-N-acetylmuramoyl-pentapeptide-transferase (MNXR36199_i), EC 2.7.8.13
   UDP-N-acetylmuramoyl-L-alanyl-D-glutamyl-6-carboxy-L-lysyl-D-alanyl-D-alanine + ditrans,octacis-undecaprenyl phosphate <=> N-acetylmuramoyl-L-alanyl-D-glutamyl-meso-2,6-diaminopimelyl-D-alanyl-D-alanine-diphosphoundecaprenol + UMP(2-)  (intracellular)
   Genes: APA01_18960 or MetaCyc_GI0T_1898_MONOMER

12. UDP-N-acetyl-D-glucosamine:undecaprenyl-diphospho-N-acetylmuramoyl-L-alanyl-gamma-D-glutamyl-meso-2,6-diaminopimeloyl-D-alanyl-D-alanine 4-beta-N-acetylglucosaminlytransferase (MNXR55985_i), EC 2.4.1.227
   H(+) + N-acetylmuramoyl-L-alanyl-D-glutamyl-meso-2,6-diaminopimelyl-D-alanyl-D-alanine-diphosphoundecaprenyl-N-acetylglucosamine + UDP <=> N-acetylmuramoyl-L-alanyl-D-glutamyl-meso-2,6-diaminopimelyl-D-alanyl-D-alanine-diphosphoundecaprenol + UDP-N-acetyl-alpha-D-glucosamine(2-)  (intracellular)
   Genes: APA01_18990 or MetaCyc_GI0T_1829_MONOMER or MetaCyc_GI0T_1901_MONOMER

13. Phosphoenolpyruvate:UDP-N-acetyl-D-glucosamine 1-carboxyvinyl-transferase (MNXR55980_i), EC 2.5.1.7
   UDP-N-acetyl-alpha-D-glucosamine(2-) + phosphoenolpyruvate <=> UDP-N-acetyl-3-O-(1-carboxylatovinyl)-alpha-D-glucosamine + phosphate  (intracellular)
   Genes: APA01_03880 or MetaCyc_GI0T_388_MONOMER

14. UDP-N-acetyl-D-glucosamine:N-acetyl-alpha-D-muramyl(oyl-L-Ala-gamma-D-Glu-L-Lys-D-Ala-D-Ala)-diphosphoundecaprenol 4-beta-N-acetylglucosaminlytransferase (MNXR55984_i), EC 2.4.1.227
   H(+) + undecaprenyldiphosphonato-N-acetyl-(N-acetylglucosaminyl)muramoyl-L-alanyl-gamma-D-glutamyl-L-lysyl-D-alanyl-D-alanine + UDP <=> undecaprenyldiphosphonato-N-acetylmuramoyl-L-alanyl-D-gamma-glutamyl-L-lysyl-D-alanyl-D-alanine + UDP-N-acetyl-alpha-D-glucosamine(2-)  (intracellular)
   Genes: APA01_18990 or MetaCyc_GI0T_1901_MONOMER

Genes: APA01_18950, MetaCyc_GI0T_1897_MONOMER, APA01_18940, MetaCyc_GI0T_1896_MONOMER, APA01_19000, MetaCyc_GI0T_1902_MONOMER, APA01_18970, MetaCyc_GI0T_1899_MONOMER, APA01_19020, MetaCyc_GI0T_1142_MONOMER, MetaCyc_GI0T_1904_MONOMER, APA01_03880, MetaCyc_GI0T_388_MONOMER, APA01_19010, MetaCyc_GI0T_1903_MONOMER, APA01_11380, APA01_18990, MetaCyc_GI0T_1901_MONOMER, APA01_18960, MetaCyc_GI0T_1898_MONOMER, MetaCyc_GI0T_1829_MONOMER